One subsystem of EcuniculiGBM1 (maureencarey/paradigm), a genome-scale metabolic model of an organism or community that the file does not name: 37 reactions and 7 genes.
The model file names no subsystems; reactions are grouped by the subsystem or pathway that their identifiers have in BiGG, VMH, KEGG or MetaCyc, so a group may be only a fragment of its pathway.

reaction | equation | compartment | EC | gene rule | PMID
Ergosterol reversible transport | Ergosterol [extracellular space] -> Ergosterol [cytosol] | several | - | ECU03_0390-t26_1-p1 | -
Zymosterol reversible transport | Zymosterol [extracellular space] -> Zymosterol [cytosol] | several | - | ECU03_0390-t26_1-p1 | -
CAATPS | ATP [cytosol] + 2 Calcium [cytosol] + H2O [cytosol] -> ADP [cytosol] + 2 Calcium [extracellular space] + H+ [extracellular space] + Phosphate [cytosol] | several | - | ECU07_1500-t26_1-p1 | -
Aminophospholipid translocase (pe1801829Z12Z), extracellular | ATP [cytosol] + H2O [cytosol] + Phosphatidylethanolamine (18:0/18:2(9Z,12Z)) [cytosol] -> ADP [cytosol] + H+ [cytosol] + Phosphatidylethanolamine (18:0/18:2(9Z,12Z)) [extracellular space] + Phosphate [cytosol] | several | - | ECU06_0930-t26_1-p1 or ECU09_1440-t26_1-p1 | -
Aminophospholipid translocase (pe18111Z1829Z12Z), extracellular | ATP [cytosol] + H2O [cytosol] + Phosphatidylethanolamine (18:1(11Z)/18:2(9Z,12Z)) [cytosol] -> ADP [cytosol] + H+ [cytosol] + Phosphatidylethanolamine (18:1(11Z)/18:2(9Z,12Z)) [extracellular space] + Phosphate [cytosol] | several | - | ECU06_0930-t26_1-p1 or ECU09_1440-t26_1-p1 | -
Aminophospholipid translocase (pe18111Z1835Z9Z12Z), extracellular | ATP [cytosol] + H2O [cytosol] + Phosphatidylethanolamine (18:1(11Z)/18:3(5Z,9Z,12Z)) [cytosol] -> ADP [cytosol] + H+ [cytosol] + Phosphatidylethanolamine (18:1(11Z)/18:3(5Z,9Z,12Z)) [extracellular space] + Phosphate [cytosol] | several | - | ECU06_0930-t26_1-p1 or ECU09_1440-t26_1-p1 | -
Aminophospholipid translocase (pe1819Z1819Z), extracellular | ATP [cytosol] + H2O [cytosol] + Phosphatidylethanolamine (18:1(9Z)/18:1(9Z)) [cytosol] -> ADP [cytosol] + H+ [cytosol] + Phosphatidylethanolamine (18:1(9Z)/18:1(9Z)) [extracellular space] + Phosphate [cytosol] | several | - | ECU06_0930-t26_1-p1 or ECU09_1440-t26_1-p1 | -
Aminophospholipid translocase (pe1819Z1845Z9Z12Z15Z), extracellular | ATP [cytosol] + H2O [cytosol] + Phosphatidylethanolamine (18:1(9Z)/18:4(5Z,9Z,12Z,15Z)) [cytosol] -> ADP [cytosol] + H+ [cytosol] + Phosphatidylethanolamine (18:1(9Z)/18:4(5Z,9Z,12Z,15Z)) [extracellular space] + Phosphate [cytosol] | several | - | ECU06_0930-t26_1-p1 or ECU09_1440-t26_1-p1 | -
Aminophospholipid translocase (pgp18111Z160), extracellular | ATP [cytosol] + H2O [cytosol] + Phosphatidylglycerophosphate (1-(11Z)-octadecenoyl,2-hexadecanoyl, 18:1(11Z)/16:0) [cytosol] -> ADP [cytosol] + H+ [cytosol] + Phosphatidylglycerophosphate (1-(11Z)-octadecenoyl,2-hexadecanoyl, 18:1(11Z)/16:0) [extracellular space] + Phosphate [cytosol] | several | - | ECU06_0930-t26_1-p1 or ECU09_1440-t26_1-p1 | -
Fecosterol reversible transport | Fecosterol [extracellular space] -> Fecosterol [cytosol] | several | - | ECU03_0390-t26_1-p1 | -
Peptide transport in via proton symport | H+ [extracellular space] + Peptide [extracellular space] -> H+ [cytosol] + Peptide [cytosol] | several | - | ECU11_1050-t26_1-p1 | -
Aminophospholipid translocase (pail1819Z160), extracellular | ATP [cytosol] + H2O [cytosol] + 1-Phosphatidyl-D-myo-inositol (1-(9Z)-octadecenoyl,2-hexadecanoyl, 18:1(9Z)/16:0) [cytosol] -> ADP [cytosol] + H+ [cytosol] + 1-Phosphatidyl-D-myo-inositol (1-(9Z)-octadecenoyl,2-hexadecanoyl, 18:1(9Z)/16:0) [extracellular space] + Phosphate [cytosol] | several | - | ECU06_0930-t26_1-p1 or ECU09_1440-t26_1-p1 | -
Aminophospholipid translocase (pe1801819Z), extracellular | ATP [cytosol] + H2O [cytosol] + Phosphatidylethanolamine (18:0/18:1(9Z)) [cytosol] -> ADP [cytosol] + H+ [cytosol] + Phosphatidylethanolamine (18:0/18:1(9Z)) [extracellular space] + Phosphate [cytosol] | several | - | ECU06_0930-t26_1-p1 or ECU09_1440-t26_1-p1 | -
Aminophospholipid translocase (pe1819Z1829Z12Z), extracellular | ATP [cytosol] + H2O [cytosol] + Phosphatidylethanolamine (18:1(9Z)/18:2(9Z,12Z)) [cytosol] -> ADP [cytosol] + H+ [cytosol] + Phosphatidylethanolamine (18:1(9Z)/18:2(9Z,12Z)) [extracellular space] + Phosphate [cytosol] | several | - | ECU06_0930-t26_1-p1 or ECU09_1440-t26_1-p1 | -
Aminophospholipid translocase (pg18111Z160), extracellular | ATP [cytosol] + H2O [cytosol] + Phosphatidylglycerol (1-(11Z)-octadecenoyl,2-hexadecanoyl, 18:1(11Z)/16:0) [cytosol] -> ADP [cytosol] + H+ [cytosol] + Phosphatidylglycerol (1-(11Z)-octadecenoyl,2-hexadecanoyl, 18:1(11Z)/16:0) [extracellular space] + Phosphate [cytosol] | several | - | ECU06_0930-t26_1-p1 or ECU09_1440-t26_1-p1 | -
Aminophospholipid translocase (pg1819Z160), extracellular | ATP [cytosol] + H2O [cytosol] + Phosphatidylglycerol (1-(9Z)-octadecenoyl,2-hexadecanoyl, 18:1(9Z)/16:0) [cytosol] -> ADP [cytosol] + H+ [cytosol] + Phosphatidylglycerol (1-(9Z)-octadecenoyl,2-hexadecanoyl, 18:1(9Z)/16:0) [extracellular space] + Phosphate [cytosol] | several | - | ECU06_0930-t26_1-p1 or ECU09_1440-t26_1-p1 | -
Aminophospholipid translocase (pgp1819Z160), extracellular | ATP [cytosol] + H2O [cytosol] + Phosphatidylglycerophosphate (1-(9Z)-octadecenoyl,2-hexadecanoyl, 18:1(9Z)/16:0) [cytosol] -> ADP [cytosol] + H+ [cytosol] + Phosphatidylglycerophosphate (1-(9Z)-octadecenoyl,2-hexadecanoyl, 18:1(9Z)/16:0) [extracellular space] + Phosphate [cytosol] | several | - | ECU06_0930-t26_1-p1 or ECU09_1440-t26_1-p1 | -
Episterol reversible transport | Episterol [extracellular space] -> Episterol [cytosol] | several | - | ECU03_0390-t26_1-p1 | -
Sodium proton antiporter  HNA is 11 | H+ [extracellular space] + Sodium [cytosol] -> H+ [cytosol] + Sodium [extracellular space] | several | - | ECU04_1470-t26_1-p1 | -
Ferrous iron uptake (GTP-dependent), plasma membrane | Fe2+ [extracellular space] + GTP [cytosol] + H2O [cytosol] -> Fe2+ [cytosol] + GDP [cytosol] + H+ [cytosol] + Phosphate [cytosol] | several | - | ECU08_0240-t26_1-p1 | -
Aminophospholipid translocase (pe1801835Z9Z12Z), extracellular | ATP [cytosol] + H2O [cytosol] + Phosphatidylethanolamine (18:0/18:3(5Z,9Z,12Z)) [cytosol] -> ADP [cytosol] + H+ [cytosol] + Phosphatidylethanolamine (18:0/18:3(5Z,9Z,12Z)) [extracellular space] + Phosphate [cytosol] | several | - | ECU06_0930-t26_1-p1 or ECU09_1440-t26_1-p1 | -
Aminophospholipid translocase (pe1801845Z9Z12Z15Z), extracellular | ATP [cytosol] + H2O [cytosol] + Phosphatidylethanolamine (18:0/18:4(5Z,9Z,12Z,15Z)) [cytosol] -> ADP [cytosol] + H+ [cytosol] + Phosphatidylethanolamine (18:0/18:4(5Z,9Z,12Z,15Z)) [extracellular space] + Phosphate [cytosol] | several | - | ECU06_0930-t26_1-p1 or ECU09_1440-t26_1-p1 | -
Aminophospholipid translocase (pe18111Z1819Z), extracellular | ATP [cytosol] + H2O [cytosol] + Phosphatidylethanolamine (18:1(11Z)/18:1(9Z)) [cytosol] -> ADP [cytosol] + H+ [cytosol] + Phosphatidylethanolamine (18:1(11Z)/18:1(9Z)) [extracellular space] + Phosphate [cytosol] | several | - | ECU06_0930-t26_1-p1 or ECU09_1440-t26_1-p1 | -
Aminophospholipid translocase (pe18111Z1845Z9Z12Z15Z), extracellular | ATP [cytosol] + H2O [cytosol] + Phosphatidylethanolamine (18:1(11Z)/18:4(5Z,9Z,12Z,15Z)) [cytosol] -> ADP [cytosol] + H+ [cytosol] + Phosphatidylethanolamine (18:1(11Z)/18:4(5Z,9Z,12Z,15Z)) [extracellular space] + Phosphate [cytosol] | several | - | ECU06_0930-t26_1-p1 or ECU09_1440-t26_1-p1 | -
Aminophospholipid translocase (pe1829Z12Z1835Z9Z12Z), extracellular | ATP [cytosol] + H2O [cytosol] + Phosphatidylethanolamine (18:2(9Z,12Z)/18:3(5Z,9Z,12Z)) [cytosol] -> ADP [cytosol] + H+ [cytosol] + Phosphatidylethanolamine (18:2(9Z,12Z)/18:3(5Z,9Z,12Z)) [extracellular space] + Phosphate [cytosol] | several | - | ECU06_0930-t26_1-p1 or ECU09_1440-t26_1-p1 | -
Lanosterol reversible transport | Lanosterol [extracellular space] -> Lanosterol [cytosol] | several | - | ECU03_0390-t26_1-p1 | -
Aminophospholipid translocase (pail18111Z160), extracellular | ATP [cytosol] + H2O [cytosol] + 1-Phosphatidyl-D-myo-inositol (1-(11Z)-octadecenoyl,2-hexadecanoyl, 18:1(11Z)/16:0) [cytosol] -> ADP [cytosol] + H+ [cytosol] + 1-Phosphatidyl-D-myo-inositol (1-(11Z)-octadecenoyl,2-hexadecanoyl, 18:1(11Z)/16:0) [extracellular space] + Phosphate [cytosol] | several | - | ECU06_0930-t26_1-p1 or ECU09_1440-t26_1-p1 | -
Aminophospholipid translocase (pe1819Z1835Z9Z12Z), extracellular | ATP [cytosol] + H2O [cytosol] + Phosphatidylethanolamine (18:1(9Z)/18:3(5Z,9Z,12Z)) [cytosol] -> ADP [cytosol] + H+ [cytosol] + Phosphatidylethanolamine (18:1(9Z)/18:3(5Z,9Z,12Z)) [extracellular space] + Phosphate [cytosol] | several | - | ECU06_0930-t26_1-p1 or ECU09_1440-t26_1-p1 | -
Ca ATPase | ATP [cytosol] + Calcium [cytosol] + H2O [cytosol] -> ADP [cytosol] + Calcium [extracellular space] + H+ [extracellular space] + Phosphate [cytosol] | several | - | - | -
Active transport | ATP [cytosol] + H2O [cytosol] + Sulfate [cytosol] -> ADP [cytosol] + H+ [cytosol] + Phosphate [cytosol] + Sulfate [extracellular space] | several | - | - | -
Aspartate transport via proton symport (2 H) | L-Aspartate [extracellular space] + 2 H+ [extracellular space] -> L-Aspartate [cytosol] + 2 H+ [cytosol] | several | - | - | -
L-asparate transport via proton symport (3 H) | L-Aspartate [extracellular space] + 3 H+ [extracellular space] -> L-Aspartate [cytosol] + 3 H+ [cytosol] | several | - | - | -
ATPase  cytosolic | ATP [cytosol] + H2O [cytosol] -> ADP [cytosol] + H+ [extracellular space] + Phosphate [cytosol] | several | 3.6.4.11, 3.6.3.27, 3.6.4.2, 3.6.3.15, 3.6.4.4, 3.6.3.12, 3.6.3.20, 3.6.4.9, 3.6.3.25, 3.6.3.28, 3.6.3.22, 3.6.3.5, 3.6.3.37, 3.6.3.50, 3.6.3.51, 3.6.3.6, 3.6.3.7, 3.6.4.12, 3.6.3.46, 3.6.4.3, 3.6.4.6, 3.6.3.1, 3.6.3.9, 3.6.3.19, 3.6.3.39, 3.6.3.54, 3.6.4.10, 3.6.1.3, 3.6.4.8, 3.6.3.38, 3.6.3.26, 3.6.3.3, 3.6.3.2, 3.6.3.23, 3.6.3.21, 3.6.3.29, 3.6.3.42, 3.6.3.17, 3.6.3.40, 3.6.3.32, 3.6.3.43, 3.6.3.47, 3.6.3.30, 3.6.3.31, 3.6.3.44, 3.6.3.4, 3.6.1.8, 3.6.3.48, 3.6.3.53, 3.6.4.1, 3.6.3.8, 3.6.4.5, 3.6.3.18, 3.6.3.24, 3.6.1.5, 3.6.3.36, 3.6.3.14, 3.6.3.34, 3.6.3.41, 3.6.3.35, 3.6.4.7, 3.6.3.33, 3.6.3.52, 3.6.4.13, 3.6.3.10, 3.6.3.11, 3.6.3.16, 3.6.1.15, 3.6.3.49 | - | -
Zinc (Zn2+)-Iron (Fe2+) Permease (Zip), Tcdb:2.A.55.2.3 | H+ [extracellular space] + Zinc [extracellular space] -> H+ [cytosol] + Zinc [cytosol] | several | - | - | -
H2O transport via diffusion | H2O [extracellular space] -> H2O [cytosol] | several | - | - | -
Heme Transport by ABCg2 | ATP [cytosol] + H2O [cytosol] + Protoheme C34H30FeN4O4 [cytosol] -> ADP [cytosol] + H+ [cytosol] + Protoheme C34H30FeN4O4 [extracellular space] + Phosphate [cytosol] | several | - | - | -
ATP-binding Cassette (ABC) TCDB:3.A.1.208.15 | ATP [cytosol] + Reduced glutathione [cytosol] + H2O [cytosol] -> ADP [cytosol] + Reduced glutathione [extracellular space] + H+ [cytosol] + Phosphate [cytosol] | several | - | - | -

Subsystem: Transport, extracellular